Generic genome-scale metabolic model of Homo sapiens (QuantitativeBiology/ai-hackathon-humangem): Vitamin B6 metabolism
Organism: Homo sapiens
11 reactions and 7 genes.

1. pyridoxal-5'-phosphate phosphohydrolase, EC 3.1.3.74
   H2O + pyridoxal-phosphate -> Pi + pyridoxal  (cytosol)
   Genes: SH3BP1 or PHOSPHO2 or KLHL23 or PDXP
   Evidence: PMID 1322411, 14522954

2. ATP:pyridoxal 5'-phosphotransferase, EC 2.7.1.35
   ATP + pyridoxal -> ADP + H+ + pyridoxal-phosphate  (cytosol)
   Genes: PDXK
   Evidence: PMID 6088736

3. pyridoxine:oxygen oxidoreductase (deaminating), EC 1.1.3.12, 1.4.3.5
   H2O2 + pyridoxal <-> O2 + pyridoxine  (cytosol)
   Genes: PNPO
   Evidence: PMID 6088736, 9601034

4. ATP:pyridoxine 5'-phosphotransferase, EC 2.7.1.35
   ATP + pyridoxine -> ADP + H+ + pyridoxine-phosphate  (cytosol)
   Genes: PDXK
   Evidence: PMID 6088736

5. pyridoxine 5'-phosphate:oxygen oxidoreductase, EC 1.4.3.5
   O2 + pyridoxine-phosphate -> H2O2 + pyridoxal-phosphate  (cytosol)
   Genes: PNPO
   Evidence: PMID 6088736, 9601034

6. pyridoxine-5'-phosphate phosphohydrolase, EC 3.1.3.74
   H2O + pyridoxine-phosphate -> Pi + pyridoxine  (cytosol)
   Genes: PHOSPHO2 or PDXP

7. pyridoxal:oxygen 4-oxidoreductase, EC 1.2.3.1
   H2O + O2 + pyridoxal -> 4-pyridoxate + H2O2  (cytosol)
   Genes: AOX1

8. ATP:pyridoxal 5'-phosphotransferase, EC 2.7.1.35
   ATP + pyridoxamine -> ADP + H+ + pyridoxamine-phosphate  (cytosol)
   Genes: PDXK
   Evidence: PMID 6088736

9. pyridoxamine-5'-phosphate:oxygen oxidoreductase (deaminating), EC 1.4.3.5
   H2O + O2 + pyridoxamine-phosphate -> H+ + H2O2 + NH3 + pyridoxal-phosphate  (cytosol)
   Genes: PNPO
   Evidence: PMID 6088736, 9601034

10. pyridoxamine-5'-phosphate phosphohydrolase, EC 3.1.3.74
   H2O + pyridoxamine-phosphate -> Pi + pyridoxamine  (cytosol)
   Genes: PHOSPHO2 or PDXP

11. pyridoxamine:oxygen oxidoreductase (deaminating), EC 1.4.3.5
   H2O + O2 + pyridoxamine -> H+ + H2O2 + NH3 + pyridoxal  (cytosol)
   Genes: PNPO
   Evidence: PMID 6088736, 9601034

Genes: SH3BP1, PHOSPHO2, KLHL23, PDXP, PDXK, PNPO, AOX1